One subsystem of B_producta (DriesClose/Validation-PaRMMoSaHN), a genome-scale metabolic model of an organism or community that the file does not name: 3 reactions and 1 gene.

- Dihydroneopterin → Glycolaldehyde + 6-hydroxymethyl dihydropterin in the cytosol. 2-amino-4-hydroxy-6-(D-erythro-1,2,3-trihydroxypropyl)-7,8-dihydropteridine glycolaldehyde-lyase (EC 4.1.2.25), encoded by OCPOBL_25720. MetaNetX MNXR97415.
- ATP + 6-hydroxymethyl dihydropterin → H+ + AMP + 2-Amino-4-hydroxy-6-hydroxymethyl-7-8-dihydropteridinediphosphate in the cytosol. ATP:2-amino-4-hydroxy-6-hydroxymethyl-7,8-dihydropteridine 6'-pyrophosphotransferase (EC 2.7.6.3), encoded by OCPOBL_25720. KEGG R03503; MetaNetX MNXR100694.
- ATP + 2-amino-6-[1-hydroxyethyl]-7-methyl-7,8-dihydropterin → 2 H+ + AMP + [1-(2-amino-7-methyl-4-oxo-7,8-dihydro-3H-pteridin-6-yl)]ethyl diphosphate in the cytosol. 2-amino-4-hydroxy-6-hydroxymethyldihydropteridine diphosphokinase (EC 2.7.6.3), encoded by OCPOBL_25720.

Subsystem: 6-hydroxymethyl-dihydropterin diphosphate biosynthesis II (Methanocaldococcus)